One subsystem of Path2Models BMID000000142023, a genome-scale metabolic model of Lactobacillus rhamnosus (strain ATCC 53103 / GG): 20 reactions and 16 genes.
The model assigns no subsystems; reactions are grouped by the KEGG pathway of their KEGG reaction, so a group may be only a fragment of its pathway. Arrows are two-way because the pipeline did not curate directions.

reaction | equation | compartment | EC | gene rule | PMID
L-aspartate:oxygen oxidoreductase | H(+) + hydrogen peroxide + Iminoaspartate ⇌ dioxygen + L-aspartate(1-) | intracellular | 1.4.3.16 | - | -
glycerone phosphate:iminosuccinate alkyltransferase (cyclizing) | Iminoaspartate + glycerone phosphate ⇌ 2 H2O + quinolinate(2-) + phosphate | intracellular | 2.5.1.72 | - | -
Nicotinate-nucleotide:pyrophosphate phosphoribosyltransferase (carboxylating) | 2 H(+) + 5-phosphoribosyl diphosphate + quinolinate(2-) ⇌ diphosphate(3-) + CO(2) + nicotinate beta-D-ribonucleotide | intracellular | 2.4.2.19 | - | -
Deamino-NAD+ nucleotidohydrolase | H2O + deamido-NAD(2-) ⇌ 2 H(+) + AMP + nicotinate beta-D-ribonucleotide | intracellular | 3.6.1.22, 3.6.1.9 | LGG_00627 | -
ATP:nicotinamide-nucleotide adenylyltransferase | H(+) + nicotinate beta-D-ribonucleotide + ATP ⇌ diphosphate(3-) + deamido-NAD(2-) | intracellular | 2.7.7.1, 2.7.7.18 | LGG_01736 or MetaCyc_GCGS_1717_MONOMER | -
deamido-NAD+:ammonia ligase (AMP-forming) | H(+) + diphosphate(3-) + AMP + NAD(+) ⇌ NH4(+) + ATP + deamido-NAD(2-) | intracellular | 6.3.1.5, 6.3.5.1 | LGG_01858 or MetaCyc_GCGS_1837_MONOMER | -
Deamido-NAD+:L-glutamine amido-ligase (AMP-forming) | H2O + ATP + deamido-NAD(2-) + L-glutamine zwitterion ⇌ H(+) + diphosphate(3-) + AMP + NAD(+) + L-glutamate | intracellular | 6.3.1.5, 6.3.5.1 | LGG_01858 or MetaCyc_GCGS_1837_MONOMER | -
NAD+ phosphohydrolase | H2O + NAD(+) ⇌ 2 H(+) + AMP + beta-nicotinamide D-ribonucleotide | intracellular | 3.6.1.22, 3.6.1.9, 6.5.1.2 | LGG_00627 | -
ATP:nicotinamide-nucleotide adenylyltransferase | H(+) + ATP + beta-nicotinamide D-ribonucleotide ⇌ diphosphate(3-) + NAD(+) | intracellular | 2.7.7.1, 2.7.7.18 | LGG_01736 | -
ATP:NAD+ 2'-phosphotransferase | H(+) + NADP(+) + ADP ⇌ ATP + NAD(+) | intracellular | 2.7.1.23 | LGG_00866 or MetaCyc_GCGS_863_MONOMER | -
NADPH:NAD+ oxidoreductase | NADPH + NAD(+) ⇌ NADH(2-) + NADP(+) | intracellular | 1.6.1.1, 1.6.1.2 | LGG_00866 | -
NADP+ 2'-phosphohydrolase | H2O + NADP(+) ⇌ NAD(+) + phosphate | intracellular | 3.1.3.- | - | -
NAD nucleosidase, mitochondrial | H2O + NAD(+) ⇌ H(+) + nicotinamide + ADP-D-ribose | intracellular | 3.2.2.5, 3.2.2.6, 3.5.1.- | - | -
N-Ribosylnicotinamide:orthophosphate ribosyltransferase | H(+) + nicotinamide + alpha-D-ribose 1-phosphate(2-) ⇌ beta-nicotinamide D-riboside + phosphate | intracellular | 2.4.2.1 | LGG_00323 | -
Nicotinamide ribonucleotide phosphohydrolase | H2O + beta-nicotinamide D-ribonucleotide ⇌ beta-nicotinamide D-riboside + phosphate | intracellular | 3.1.3.5 | MetaCyc_GCGS_1357_MONOMER | -
Nicotinamide amidohydrolase | H2O + nicotinamide ⇌ NH4(+) + nicotinate | intracellular | 3.5.1.19 | MetaCyc_GCGS_2259_MONOMER or MetaCyc_GCGS_2728_MONOMER or MetaCyc_GCGS_2791_MONOMER | -
Nicotinate D-ribonucleoside:orthophosphate ribosyltransferase | H(+) + nicotinate + alpha-D-ribose 1-phosphate(2-) ⇌ beta-D-ribosylnicotinate + phosphate | intracellular | 2.4.2.1 | LGG_00323 | -
Nicotinate D-ribonucleotide:diphosphate phosphoribosyltransferase | H(+) + nicotinate + 5-phosphoribosyl diphosphate ⇌ diphosphate(3-) + nicotinate beta-D-ribonucleotide | intracellular | 2.4.2.11 | LGG_01860 or LGG_02765 or MetaCyc_GCGS_1839_MONOMER or MetaCyc_GCGS_2729_MONOMER | -
Nicotinamide-D-ribonucleotide amidohydrolase | H2O + beta-nicotinamide D-ribonucleotide ⇌ NH4(+) + nicotinate beta-D-ribonucleotide | intracellular | 3.5.1.42 | - | -
Nicotinamide D-ribonucleotide phosphoribohydrolase | H2O + beta-nicotinamide D-ribonucleotide ⇌ H(+) + nicotinamide + D-ribose 5-phosphate | intracellular | 3.2.2.14 | - | -

Subsystem: Nicotinate and nicotinamide metabolism